Organism: Rattus norvegicus
Category: Metabolic

## Reactions and transport
1. NADH + Dihydroxyacetone phosphate + Hydrogen Ion => NAD + Glycerol 3-phosphate; catalyst: Glycerol-3-phosphate dehydrogenase [NAD(+)], cytoplasmic (Gpd1l)
2. Isoeicosanoyl-CoA + Glycerol 3-phosphate => Coenzyme A + LPA(i-20:0/0:0); catalyst: Glycerol-3-phosphate acyltransferase 2, mitochondrial (Gpat2)
3. Transport: LPA(i-20:0/0:0) [Mitochondrial Outer Membrane] => LPA(i-20:0/0:0) [Endoplasmic Reticulum Membrane]
4. Anteisotridecanoyl-CoA + LPA(i-20:0/0:0) => Coenzyme A + PA(i-20:0/a-13:0); catalyst: 1-acylglycerol-3-phosphate O-acyltransferase 1
5. Water + PA(i-20:0/a-13:0) => DG(i-20:0/a-13:0/0:0) + Phosphate; catalyst: Lipin 2
6. Isoheneicosanoyl-CoA + DG(i-20:0/a-13:0/0:0) => Coenzyme A + TG(i-20:0/a-13:0/i-21:0); catalyst: Diacylglycerol O-acyltransferase (Dgat1)

## Linked pathways
Glycolysis via Dihydroxyacetone phosphate

## Proteins
Glycerol-3-phosphate dehydrogenase [NAD(+)] (Gpd1l, D3ZAP9); Glycerol-3-phosphate acyltransferase 2, mitochondrial (Gpat2, D3ZI76); 1-acylglycerol-3-phosphate O-acyltransferase 1; Lipin 2; Diacylglycerol O-acyltransferase 1 (Dgat1, Q9ERM3)

## Metabolites
Anteisotridecanoyl-CoA; Coenzyme A; DG(i-20:0/a-13:0/0:0); Dihydroxyacetone phosphate; Glycerol 3-phosphate; Hydrogen Ion; Isoeicosanoyl-CoA; Isoheneicosanoyl-CoA; LPA(i-20:0/0:0); NAD; NADH; PA(i-20:0/a-13:0); Phosphate; TG(i-20:0/a-13:0/i-21:0); Water

## Summary
A triglyceride (TG, triacylglycerol, TAG, or triacylglyceride) is an ester derived from glycerol and three fatty acids. Triglycerides are the main constituents of body fat in humans and other animals, as well as vegetable fat. They are also present in the blood to enable the bidirectional transference of adipose fat and blood glucose from the liver, and are a major component of human skin oils (Wikipedia). De novo biosynthesis of triglycerides is also known as the phosphatidic acid pathway, and it is mainly associated with the liver and adipose tissue. All membrane-localized enzymes are coloured dark green in the image. First, dihydroxyacetone phosphate (or glycerone phosphate) from glycolysis is used by the cytosolic enzyme glycerol-3-phosphate dehydrogenase [NAD(+)] to synthesize sn-glycerol 3-phosphate. Second, the mitochondrial outer membrane enzyme glycerol-3-phosphate acyltransferase esterifies an acyl-group to the sn-1 position of sn-glycerol 3-phosphate to form 1-acyl-sn-glycerol 3-phosphate (lysophosphatidic acid or LPA). The next three steps are localized to the endoplasmic reticulum membrane. The enzyme 1-acyl-sn-glycerol-3-phosphate acyltransferase converts LPA into phosphatidic acid (1,2-diacyl-sn-glycerol 3-phosphate) by esterifying an acyl-group to the sn-2 position of the glycerol backbone. Next, magnesium-dependent phosphatidate phosphatase catalyzes the conversion of phosphatidic acid into diacylglycerol. Last, the enzyme diacylglycerol O-acyltransferase synthesizes triacylglycerol from diacylglycerol and a fatty acyl-CoA.

Pathway: De Novo Triacylglycerol Biosynthesis TG(i-20:0/a-13:0/i-21:0) (SMP0107458, PW108499)